Cardiolipin Biosynthesis CL(14:0/16:1(9Z)/18:2(9Z,12Z)/18:4(6Z,9Z,12Z,15Z)) (SMP0200183)

Organism: Homo sapiens
Category: Metabolic

Summary:
Cardiolipin (CL) is an important component of the inner mitochondrial membrane where it constitutes about 20% of the total lipid composition. It is essential for the optimal function of numerous enzymes that are involved in mitochondrial energy metabolism (Wikipedia). Cardiolipin biosynthesis occurs mainly in the mitochondria, but there also exists an alternative synthesis route for CDP-diacylglycerol that takes place in the endoplasmic reticulum. This second route may supplement this pathway. All membrane-localized enzymes are coloured dark green in the image. First, dihydroxyacetone phosphate (or glycerone phosphate) from glycolysis is used by the cytosolic enzyme glycerol-3-phosphate dehydrogenase [NAD(+)] to synthesize sn-glycerol 3-phosphate. Second, the mitochondrial outer membrane enzyme glycerol-3-phosphate acyltransferase esterifies an acyl-group to the sn-1 position of sn-glycerol 3-phosphate to form 1-acyl-sn-glycerol 3-phosphate (lysophosphatidic acid or LPA). Third, the enzyme 1-acyl-sn-glycerol-3-phosphate acyltransferase converts LPA into phosphatidic acid (PA or 1,2-diacyl-sn-glycerol 3-phosphate) by esterifying an acyl-group to the sn-2 position of the glycerol backbone. PA is then transferred to the inner mitochondrial membrane to continue cardiolipin synthesis. Fourth, magnesium-dependent phosphatidate cytidylyltransferase catalyzes the conversion of PA into CDP-diacylglycerol. Fifth, CDP-diacylglycerol--glycerol-3-phosphate 3-phosphatidyltransferase synthesizes phosphatidylglycerophosphate (PGP). Sixth, phosphatidylglycerophosphatase and protein-tyrosine phosphatase dephosphorylates PGP to form phosphatidylglycerol (PG). Last, cardiolipin synthase catalyzes the synthesis of cardiolipin by transferring a phosphatidyl group from a second CDP-diacylglycerol to PG. It requires a divalent metal cation cofactor.

Proteins:
Glycerol-3-phosphate dehydrogenase [NAD(+)], cytoplasmic (GPD1, P21695); 1-Acyl-sn-glycerol-3-phosphate acyltransferase epsilon (AGPAT5, Q9NUQ2); Phosphatidate cytidylyltransferase 2 (CDS2, O95674); CDP-diacylglycerol--glycerol-3-phosphate 3-phosphatidyltransferase, mitochondrial (PGS1, Q32NB8); Phosphatidylglycerophosphatase and protein-tyrosine phosphatase 1 (PTPMT1, Q8WUK0); Cardiolipin synthase (CRLS1, Q9UJA2); Glycerol-3-phosphate acyltransferase

Genes in the diagram:
GPAM

Metabolites:
CDP-DG(14:0/16:1(9Z)); Coenzyme A; Cytidine monophosphate; Cytidine triphosphate; Dihydroxyacetone phosphate; Glycerol 3-phosphate; Hydrogen Ion; LysoPA(14:0/0:0); NAD; NADH; PA(14:0/16:1(9Z)); Palmitoleyl-CoA; PG(16:0/16:0); PGP(14:0/16:1(9Z)); Phosphate; Pyrophosphate; Tetradecanoyl-CoA ; Water

Reactions among these elements:
1. Dihydroxyacetone phosphate + NADH => Glycerol 3-phosphate + NAD; catalyst: Glycerol-3-phosphate dehydrogenase [NAD(+)], cytoplasmic (GPD1)
2. CDP-DG(14:0/16:1(9Z)) + Glycerol 3-phosphate => PGP(14:0/16:1(9Z)) + Cytidine monophosphate; catalyst: CDP-diacylglycerol--glycerol-3-phosphate 3-phosphatidyltransferase, mitochondrial
3. Tetradecanoyl-CoA  + Glycerol 3-phosphate => Coenzyme A + LysoPA(14:0/0:0); catalyst: Glycerol-3-phosphate acyltransferase (GPAM), glycerol-3-phosphate acyltransferase
4. LysoPA(14:0/0:0) + Palmitoleyl-CoA => Coenzyme A + PA(14:0/16:1(9Z)); catalyst: 1-Acyl-sn-glycerol-3-phosphate acyltransferase epsilon

References:
PMID 16678169, PMID 21173190, PMID 22409430, PMID 16460752, PMID 24549054, PMID 7772607, PMID 14702039, PMID 17974005